One subsystem of AGORA2 Enterococcus faecalis Fly1, a genome-scale metabolic model of Enterococcus faecalis Fly1, version 2.01: 3 reactions and 4 genes.

1. acetolactate decarboxylase, EC 4.1.1.5
   (S)-2-Acetolactate + H+ => (R)-Acetoin + CO2  (cytosol)
   Genes: WP_002357922.1 or EFKG_RS16565

2. acetoin dehydrogenase complex, EC 2.3.1.190
   (R)-Acetoin + CoA + NAD+ <=> Acetaldehyde + Acetyl-CoA + H+ + NADH  (cytosol)

3. Butyrate kinase, reversible, EC 2.7.2.7
   ATP + Butyrate <=> ADP + Butanoyl phosphate  (cytosol)
   Genes: EFKG_RS14395 or WP_002377320.1

Subsystem: Butanoate metabolism